One subsystem of 1496.3077.PATRIC.KEGGprot.bhi (csbl/cdifficile_diet_interactions), a genome-scale metabolic model of an organism or community that the file does not name: 3 reactions and 4 genes.
The model file names no subsystems; reactions are grouped by the subsystem or pathway that their identifiers have in BiGG, VMH, KEGG or MetaCyc, so a group may be only a fragment of its pathway.
Identifiers like cdc:CD196_2070 are KEGG genes, often of other species, which seem to stand in for this genome's matching genes.

- Perillyl alcohol + NAD ⇌ Perillaldehyde + NADH + H+ in the cytosol. Perillyl-alcohol:NAD+ oxidoreductase (EC 1.1.1.144), encoded by ag:AAC25032.
- H2O + NAD + Perillaldehyde ⇌ Perillic acid + NADH + 2 H+ in the cytosol. Aldehyde:NAD+ oxidoreductase (EC 1.2.1.3), encoded by cdc:CD196_2070.
- (4S,7R)-4-Isopropenyl-7-methyl-2-oxo-oxepanone + H2O → (3S)-6-Hydroxy-3-isopropenyl-heptanoate + H+ in the cytosol. 4-isopropenyl-7-methyloxepan-2-one lactonohydrolase (EC 3.1.1.83), encoded by kphy:AOZ06_24390 or lmoi:VV02_16325.

Genes: ag:AAC25032, kphy:AOZ06_24390, lmoi:VV02_16325, cdc:CD196_2070

Subsystem: Limonene and pinene degradation